A KEGG organism pathway
Organism: Plantactinospora sp. KBS50 (Prokaryotes > Bacteria > Actinomycetota > Plantactinospora)
Derived from the reference map by orthology, which does not show that the pathway is active here.

Genes:
  CIK06_25545: glucosylceramidase [K01201; EC 3.2.1.45]
  CIK06_21845: beta-N-acetylhexosaminidase [K12373; EC 3.2.1.52]
  CIK06_06715: beta-mannosidase [K01192; EC 3.2.1.25]
  CIK06_17085: hypothetical protein [K01134; EC 3.1.6.8]
  CIK06_18425: hypothetical protein [K01565; EC 3.10.1.1]
  CIK06_17080: serine/threonine protein phosphatase [K13444; EC 1.8.3.7]
  CIK06_18470: sulfatase modifying factor 1 (C-alpha-formyglycine-generating enzyme 1) [K13444; EC 1.8.3.7]

Name of this pathway: Lysosome - Plantactinospora sp. KBS50
KEGG pathway plk04142
Class: Cellular Processes > Transport and catabolism
